Starch and sucrose metabolism in Enterococcus faecium E1039
Subsystem of AGORA2 Enterococcus faecium E1039, a genome-scale metabolic model of Enterococcus faecium E1039, version 2.01. It holds 19 reactions and 25 genes.

reaction | equation | compartment | EC | gene rule | PMID
BGLA: 1,4-beta-D-Glucan glucohydrolase | cellobiose + H2O -> 2 D-glucose | cytosol | 3.2.1.21 | EFME1039_RS07385 or EFME1039_RS08210 or EFME1039_RS12245 or EFME1039_RS15595 or WP_002319493.1 or EFME1039_RS14295 or EFME1039_RS12025 | -
DXTNAGH: Dextrin 6-alpha-D-glucanohydrolase | 5 H2O + starch, structure 1 (1,6-{7[1,4-Glc], 4[1,4-Glc]}) <-> 1,4-alpha-D-glucan + 5 D-glucose | cytosol | - | E6A31_RS11965 [WP_002286026.1] | -
MADGBG: beta-glucosidase (methyl-alpha-D-glucoside) | H2O + alpha-Methyl-D-glucoside <-> D-glucose + methanol | cytosol | 3.2.1.21 | EFME1039_RS12025 or EFME1039_RS12245 or EFME1039_RS15595 or EFME1039_RS14295 or WP_002319493.1 or EFME1039_RS08210 or EFME1039_RS07385 | -
MBDGBG: beta-glucosidase | H2O + beta-Methylglucoside <-> D-glucose + methanol | cytosol | 3.2.1.21 | EFME1039_RS12245 or EFME1039_RS15595 or EFME1039_RS14295 or WP_002319493.1 or EFME1039_RS12025 or EFME1039_RS07385 or EFME1039_RS08210 | -
MLTP4: Maltose phosphorylase | Maltose + phosphate <-> beta D-Glucose 1-phosphate + D-glucose | cytosol | 2.4.1.8 | (EFME1039_RS14695 or EFME1039_RS08105 or WP_002319549.1) and (EFME1039_RS14695 or EFME1039_RS08105) | -
TREGLUDR2: alpha,alpha-Trehalose:orthophosphate beta-D-glucosyltransferase | phosphate + Trehalose <-> beta D-Glucose 1-phosphate + D-glucose | cytosol | 2.4.1.64 | (EFME1039_RS14695 or WP_002319549.1 or EFME1039_RS08105) and (EFME1039_RS14695 or EFME1039_RS08105) | -
S1FBFRCTSLT: Sucrose:sucrose 1F-beta-D-fructosyltransferase | 2 Sucrose <-> 1F-beta-D-Fructosylsucrose + D-glucose | cytosol | - | EFME1039_RS06725 or WP_002297685.1 | -
DEXTRINASE: Maltodextrin glucosidase (dextrin) | Dextrin + 5 H2O -> 6 D-glucose | cytosol | 3.2.1.20 | WP_002302020.1 | -
G16BPS: 3 phospho D glyceroyl phosphate alpha D glucose 1 phosphate 6 phosphotransferase | 3-Phospho-D-glyceroyl phosphate + D-Glucose 1-phosphate <-> 3-Phospho-D-glycerate + Alpha-D-Glucose 1,6-bisphosphate | cytosol | - | EFME1039_RS11495 or pfkA [WP_002304759.1] | -
ISOMALT: Isomaltose 6-alpha-D-glucanohydrolase | H2O + Isomaltose, Brachiose -> 2 D-glucose | cytosol | 3.2.1.10 | WP_002302020.1 | -
MALT6PH: maltose-6-phosphate hydrolase | H2O + Maltose 6-phosphate -> D-Glucose 6-phosphate + D-glucose | cytosol | 3.2.1.122 | WP_025477802.1 or EFME1039_RS09380 | -
MLTG5: Maltodextrin glucosidase (maltoheptaose) | H2O + maltoheptaose -> D-glucose + Maltohexaose | cytosol | 3.2.1.1 | WP_002302020.1 | -
MLTG4: Maltodextrin glucosidase (maltohexaose) | H2O + Maltohexaose -> D-glucose + maltopentaose | cytosol | 3.2.1.1 | WP_002302020.1 | -
MLTG3: Maltodextrin glucosidase (maltopentaose) | H2O + maltopentaose -> D-glucose + Maltotetraose | cytosol | 3.2.1.1 | WP_002302020.1 | -
MLTG2: Maltodextrin glucosidase (maltotetraose) | H2O + Maltotetraose -> D-glucose + maltotriose | cytosol | 3.2.1.1 | WP_002302020.1 | -
MLTG1: Maltodextrin Glucosidase (Maltotriose) | H2O + maltotriose -> D-glucose + Maltose | cytosol | 3.2.1.20 | WP_002302020.1 | -
MALT: Alpha-Glucosidase | H2O + Maltose -> 2 D-glucose | cytosol | 3.2.1.20 | WP_002302020.1 or EFME1039_RS07095 or (EFME1039_RS15265 or WP_002319607.1 or EFME1039_RS11220) | -
MALTATr: maltose O-acetyltransferase | Acetyl-CoA + Maltose <-> Acetyl-maltose + CoA | cytosol | 2.3.1.79 | E6A31_RS00820 [WP_002294234.1] or EFME1039_RS13840 | -
TRE6PH: trehalose-6-phosphate hydrolase | H2O + alpha,alpha-Trehalose 6-phosphate -> D-Glucose 6-phosphate + D-glucose | cytosol | 3.2.1.93 | EFME1039_RS14750 | -